Glutathione metabolism in Turicibacter sanguinis 1 (metagenomic species pangenome msp_0671)
Subsystem of Gut microbiome atlas model msp_0671, a genome-scale metabolic model of Turicibacter sanguinis 1 (metagenomic species pangenome msp_0671). It holds 7 reactions.
The model file names no subsystems; reactions are grouped by the subsystem or pathway that their identifiers have in BiGG, VMH, KEGG or MetaCyc, so a group may be only a fragment of its pathway.

1. Glutathione:hydrogen-peroxide oxidoreductase, EC 1.11.1.9
   H2O2 + 2 GSH → 2 H2O + Oxidized glutathione  (cytosol)

2. glutathione hydralase (periplasmic), EC 2.3.2.2, 3.4.11.4
   H2O + GSH ⇌ L-Glutamate + Cys-Gly  (cytosol)

3. L-Glutamate:L-cysteine gamma-ligase (ADP-forming), EC 6.3.2.2
   ATP + L-Glutamate + L-Cysteine → ADP + Phosphate + H+ + gamma-Glutamylcysteine  (cytosol)

4. membrane alanyl aminopeptidase, EC 3.4.11.2, 3.4.11.1, 3.4.11.23, 3.4.13.3
   H2O + Cys-Gly ⇌ Glycine + L-Cysteine  (cytosol)

5. S-adenosylmethioninamine:cadaverine 3-aminopropyltransferase, EC 2.5.1.16
   S-Adenosylmethioninamine + Cadaverine → H+ + 5-Methylthioadenosine + Aminopropylcadaverine  (cytosol)

6. 2'-deoxyribonucleoside-diphosphate:tryparedoxin-disulfide, EC 1.17.4.1
   H2O + 2'-Deoxyribonucleoside diphosphate + Tryparedoxin disulfide → 2 H+ + Ribonucleoside diphosphate + Tryparedoxin  (cytosol)

7. 2'-deoxyribonucleoside-diphosphate:trypanothione-disulfide, EC 1.17.4.1
   TSH + Ribonucleoside diphosphate → H2O + TSST + 2'-Deoxyribonucleoside diphosphate  (cytosol)